A KEGG organism pathway
Organism: Sagittula sp. P11 (Prokaryotes > Bacteria > Alphaproteobacteria > Sagittula)
The steps and any description are KEGG's general ones. This genome's genes are matched to them by orthology.

Genes
- cysE (CDO87_01065): serine O-acetyltransferase [K00640; EC 2.3.1.30]
- CDO87_10880: serine acetyltransferase [K00640; EC 2.3.1.30]
- cysE (CDO87_16415): serine O-acetyltransferase [K00640; EC 2.3.1.30]
- CDO87_11215: sugar transferase [K16566]
- CDO87_26240: exopolysaccharide biosynthesis protein [K16566]

This pathway is Exopolysaccharide biosynthesis - Sagittula sp. P11.
KEGG pathway sagu00543
Class: Metabolism > Glycan biosynthesis and metabolism
